One subsystem of Path2Models BMID000000141764, a genome-scale metabolic model of Pelobacter carbinolicus (strain DSM 2380 / Gra Bd 1): 4 reactions and 7 genes.
The model assigns no subsystems; reactions are grouped by the KEGG pathway of their KEGG reaction, so a group may be only a fragment of its pathway. Arrows are two-way because the pipeline did not curate directions.

reaction | equation | compartment | EC | gene rule | PMID
dTDP-6-deoxy-L-talose:NADP+ 4-oxidoreductase | H(+) + dTDP-4-dehydro-6-deoxy-L-mannose(2-) + NADPH <=> NADP(+) + dTDP-6-deoxy-beta-L-mannose | intracellular | 1.1.1.133, 1.1.1.134 | Pcar_2594 | -
dTDP-4-dehydro-6-deoxy-D-glucose 3,5-epimerase | dTDP-4-dehydro-6-deoxy-L-mannose(2-) <=> dTDP-4-dehydro-6-deoxy-alpha-D-glucose | intracellular | 5.1.3.13 | Pcar_1129 or Pcar_2596 | -
dTDPglucose 4,6-hydro-lyase | H2O + dTDP-4-dehydro-6-deoxy-alpha-D-glucose <=> dTDP-alpha-D-glucose | intracellular | 4.2.1.46 | Pcar_2251 or Pcar_2593 | -
dTTP:alpha-D-glucose-1-phosphate thymidylyltransferase | H(+) + diphosphate(3-) + dTDP-alpha-D-glucose <=> H(+) + dTTP(3-) + alpha-D-glucose 1-phosphate(2-) | intracellular | 2.7.7.24, 2.7.7.33 | Pcar_0276 or Pcar_2595 | -

Subsystem: Polyketide sugar unit biosynthesis